Lactobacillus ceti DSM 22408 (Tjmoutinho/Lactobacillus): Lysine biosynthesis
Organism: Ligilactobacillus ceti DSM 22408
3 reactions.
The model file names no subsystems; reactions are grouped by the subsystem or pathway that their identifiers have in BiGG, VMH, KEGG or MetaCyc, so a group may be only a fragment of its pathway.

1. rxn03012, EC 3.5.99.-
   L-2-Amino-6-oxopimelate => H2O + H+ + tetrahydrodipicolinate  (cytosol)

2. UDP-N-acetylmuramoyl-L-alanyl-D-glutamate:(L)-meso-2,6-diaminoheptanedioate gamma-ligase (ADP-forming), EC 6.3.2.13
   ATP + meso-2,6-Diaminopimelate + UDP-N-acetylmuramoyl-L-alanyl-D-glutamate => ADP + Phosphate + H+ + UDP-N-acetylmuramoyl-L-alanyl-D-gamma-glutamyl-meso-2-6-diaminopimelate  (cytosol)

3. UDP-N-acetylmuramoyl-L-alanyl-D-glutamyl-meso-2,6-diaminoheptanedioate:D-alanyl-D-alanine ligase(ADP-forming), EC 6.3.2.10, 6.3.2.15
   ATP + Ala-Ala + UDP-N-acetylmuramoyl-L-alanyl-D-gamma-glutamyl-meso-2-6-diaminopimelate => ADP + Phosphate + H+ + UDP-N-acetylmuramoyl-L-alanyl-D-glutamyl-6-carboxy-L-lysyl-D-alanyl- D-alanine  (cytosol)